One subsystem of SRR9220802.asm1 (Gibbons-Lab/2021_microbiome_course_data), a genome-scale metabolic model of an organism or community that the file does not name: 3 reactions and 2 genes.
The model file names no subsystems; reactions are grouped by the subsystem or pathway that their identifiers have in BiGG, VMH, KEGG or MetaCyc, so a group may be only a fragment of its pathway.

1. FUCpts
   L-fuculose [extracellular space] + Phosphoenolpyruvate [cytosol] => L-Fuculose 1-phosphate [cytosol] + Pyruvate [cytosol]

2. GLCADpts
   Alpha D-glucose [extracellular space] + Phosphoenolpyruvate [cytosol] => Alpha-D-glucose 6 phosphate [cytosol] + Pyruvate [cytosol]
   Genes: k141_10_114

3. D-sorbitol transport via PEP:Pyr PTS
   Phosphoenolpyruvate [cytosol] + D-Sorbitol [extracellular space] => Pyruvate [cytosol] + D-Sorbitol 6-phosphate [cytosol]
   Genes: k141_10_309
   MetaNetX MNXR104290

Genes: k141_10_114, k141_10_309

Subsystem: PEP-dependent transporter